SRR22360836_bin.7 (ParkinsonLab/Chicken_microbiome), a genome-scale metabolic model of an organism or community that the file does not name: subsystems with one or two reactions (part 2 of 2)

- H2O + NAD + Betaine aldehyde → 2 H+ + NADH + BET in the cytosol. p-cumic alcohol:NAD+ oxidoreductase (EC 1.2.1.8), encoded by k141_30566_2893_1448.
- H2O + NADP + Betaine aldehyde ⇌ 2 H+ + NADPH + BET in the cytosol. p-Cumic alcohol:NADP+ oxidoreductase (EC 1.2.1.8), encoded by k141_30566_2893_1448.
Subsystem: choline degradation I

- H2O + NAD + Betaine aldehyde → 2 H+ + NADH + BET in the cytosol. p-cumic alcohol:NAD+ oxidoreductase (EC 1.2.1.8), encoded by k141_30566_2893_1448.
- H2O + NADP + Betaine aldehyde ⇌ 2 H+ + NADPH + BET in the cytosol. p-Cumic alcohol:NADP+ oxidoreductase (EC 1.2.1.8), encoded by k141_30566_2893_1448.
Subsystem: glycine betaine biosynthesis II (Gram-positive bacteria)

- NADP + 1,2-Propanediol ⇌ H+ + NADPH + Lactaldehyde in the cytosol. Propane-1,2-diol:NAD+ 1-oxidoreductase (EC 1.1.1.21, 1.1.1.139), encoded by k141_90174_8329_7514.
- NADP + (2S)-propane-1,2-diol ⇌ H+ + NADPH + L-Lactaldehyde in the cytosol. Propane-1,2-diol:NAD+ 1-oxidoreductase (EC 1.1.1.21, 1.1.1.139), encoded by k141_90174_8329_7514.
Subsystem: 1,2-propanediol biosynthesis from lactate (engineered)

- H2O + NAD + 4-Hydroxyphenylacetaldehyde ⇌ 2 H+ + NADH + 4-Hydroxyphenylacetate in the cytosol. 4-Hydroxyphenylacetaldehyde:NAD+ oxidoreductase (EC 1.2.1.29), encoded by k141_30566_2932_1442.
Subsystem: TYR-DEG-4HPAC

- H2O + NAD + 2-Hydroxymuconic semialdehyde ⇌ 2 H+ + NADH + 2-Hydroxymuconate in the cytosol. 2-Hydroxymuconate semialdehyde:NAD+ 6-oxidoreductase (EC 1.2.1.85), encoded by k141_30566_2929_1433.
Subsystem: catechol degradation to 2-hydroxypentadienoate II

- H2O + NAD + 2-Hydroxymuconic semialdehyde ⇌ 2 H+ + NADH + 2-Hydroxymuconate in the cytosol. 2-Hydroxymuconate semialdehyde:NAD+ 6-oxidoreductase (EC 1.2.1.85), encoded by k141_30566_2929_1433.
Subsystem: protocatechuate degradation III (para-cleavage pathway)

- H2O + NAD + 2-Hydroxymuconic semialdehyde ⇌ 2 H+ + NADH + 2-Hydroxymuconate in the cytosol. 2-Hydroxymuconate semialdehyde:NAD+ 6-oxidoreductase (EC 1.2.1.85), encoded by k141_30566_2929_1433.
Subsystem: 4-amino-3-hydroxybenzoate degradation

- H2O + NAD + 2-Hydroxymuconic semialdehyde ⇌ 2 H+ + NADH + 2-Hydroxymuconate in the cytosol. 2-Hydroxymuconate semialdehyde:NAD+ 6-oxidoreductase (EC 1.2.1.85), encoded by k141_30566_2929_1433.
Subsystem: 2,3-dihydroxybenzoate degradation

- H2O + NAD + Salicylaldehyde ⇌ 2 H+ + NADH + SALC in the cytosol. salicylaldehyde:NAD+ oxidoreductase (EC 1.2.1.65), encoded by k141_30566_2857_1433.
Subsystem: naphthalene degradation (aerobic)

- H2O + NAD + Salicylaldehyde ⇌ 2 H+ + NADH + SALC in the cytosol. salicylaldehyde:NAD+ oxidoreductase (EC 1.2.1.65), encoded by k141_30566_2857_1433.
Subsystem: carbaryl degradation

- H2O + NAD + 4-Guanidinobutanal ⇌ 2 H+ + NADH + 4-Guanidinobutanoate in the cytosol. 4-Guanidinobutanal:NAD+ 1-oxidoreductase (EC 1.2.1.54), encoded by k141_30566_2857_1433.
Subsystem: L-arginine degradation VIII (arginine oxidase pathway)

- H2O + NAD + 4-Guanidinobutanal ⇌ 2 H+ + NADH + 4-Guanidinobutanoate in the cytosol. 4-Guanidinobutanal:NAD+ 1-oxidoreductase (EC 1.2.1.54), encoded by k141_30566_2857_1433.
Subsystem: L-arginine degradation IX (arginine:pyruvate transaminase pathway)

- H2O + NAD + 2-Aminomuconate semialdehyde ⇌ 3 H+ + NADH + o-Aminomuconate in the cytosol. 2-Aminomuconate semialdehyde:NAD+ 6-oxidoreductase (EC 1.2.1.32), encoded by k141_30566_2857_1433.
- H2O + NAD + 2-Hydroxy-5-methyl-cis,cis-muconic semialdehyde ⇌ 2 H+ + NADH + 2-Hydroxy-5-methyl-cis,cis-muconate in the cytosol. 2-hydroxy-5-methyl-cis,cis-muconic semialdehyde:NAD+ 6-oxidoreductase (EC 1.2.1.32), encoded by k141_30566_2857_1433.
Subsystem: 4-nitrotoluene degradation II

- H2O + NAD + 2-Aminomuconate semialdehyde ⇌ 3 H+ + NADH + o-Aminomuconate in the cytosol. 2-Aminomuconate semialdehyde:NAD+ 6-oxidoreductase (EC 1.2.1.32), encoded by k141_30566_2857_1433.
- H2O + NAD + 2-Hydroxy-5-methyl-cis,cis-muconic semialdehyde ⇌ 2 H+ + NADH + 2-Hydroxy-5-methyl-cis,cis-muconate in the cytosol. 2-hydroxy-5-methyl-cis,cis-muconic semialdehyde:NAD+ 6-oxidoreductase (EC 1.2.1.32), encoded by k141_30566_2857_1433.
Subsystem: 4-chloronitrobenzene degradation

- H2O + NAD + 2-Aminomuconate semialdehyde ⇌ 3 H+ + NADH + o-Aminomuconate in the cytosol. 2-Aminomuconate semialdehyde:NAD+ 6-oxidoreductase (EC 1.2.1.32), encoded by k141_30566_2857_1433.
- H2O + NAD + 2-Hydroxy-5-methyl-cis,cis-muconic semialdehyde ⇌ 2 H+ + NADH + 2-Hydroxy-5-methyl-cis,cis-muconate in the cytosol. 2-hydroxy-5-methyl-cis,cis-muconic semialdehyde:NAD+ 6-oxidoreductase (EC 1.2.1.32), encoded by k141_30566_2857_1433.
Subsystem: 2-amino-3-carboxymuconate semialdehyde degradation to 2-hydroxypentadienoate

- H2O + NAD + 2-Aminomuconate semialdehyde ⇌ 3 H+ + NADH + o-Aminomuconate in the cytosol. 2-Aminomuconate semialdehyde:NAD+ 6-oxidoreductase (EC 1.2.1.32), encoded by k141_30566_2857_1433.
- H2O + NAD + 2-Hydroxy-5-methyl-cis,cis-muconic semialdehyde ⇌ 2 H+ + NADH + 2-Hydroxy-5-methyl-cis,cis-muconate in the cytosol. 2-hydroxy-5-methyl-cis,cis-muconic semialdehyde:NAD+ 6-oxidoreductase (EC 1.2.1.32), encoded by k141_30566_2857_1433.
Subsystem: 2-aminophenol degradation

- H+ + NADH + (2S,4S)-4-Hydroxy-2,3,4,5-tetrahydrodipicolinate → H2O + NAD + tetrahydrodipicolinate in the cytosol. 2,3,4,5-Tetrahydrodipicolinate:NAD+ oxidoreductase (EC 1.17.1.8, 1.3.1.26), encoded by k141_57401_6665_7642.
- H+ + NADPH + (2S,4S)-4-Hydroxy-2,3,4,5-tetrahydrodipicolinate → H2O + NADP + tetrahydrodipicolinate in the cytosol. 2,3,4,5-Tetrahydrodipicolinate:NADP+ oxidoreductase (EC 1.17.1.8, 1.3.1.26), encoded by k141_57401_6665_7642.
Subsystem: L-lysine biosynthesis III

- H2O + NAD + 5-Carboxymethyl-2-hydroxymuconic semialdehyde ⇌ 2 H+ + NADH + 5-Carboxymethyl-2-hydroxymuconate in the cytosol. 5-carboxymethyl-2-hydroxymuconic-semialdehyde:NAD+ oxidoreductase (EC 1.2.1.60), encoded by k141_30566_2857_1433.
Subsystem: protocatechuate degradation I (meta-cleavage pathway)

- H2O + Selenomethionine ⇌ NH3 + 2-Oxobutyrate + Methaneselenol in the cytosol. Selenomethionine methanethiol-lyase (deaminating) (EC 4.4.1.1, 4.2.1.15), encoded by k141_99381_2741_1890.
- H2O + 2-Aminobut-2-enoate → NH3 + 2-Oxobutyrate in the cytosol. 2-Aminobut-2-enoate aminohydrolase (spontaneous) (EC 4.4.1.1, 4.2.1.15), encoded by k141_99381_2741_1890.
Subsystem: L-methionine degradation II

- H2O + Selenomethionine ⇌ NH3 + 2-Oxobutyrate + Methaneselenol in the cytosol. Selenomethionine methanethiol-lyase (deaminating) (EC 4.4.1.1, 4.2.1.15), encoded by k141_99381_2741_1890.
- H2O + 2-Aminobut-2-enoate → NH3 + 2-Oxobutyrate in the cytosol. 2-Aminobut-2-enoate aminohydrolase (spontaneous) (EC 4.4.1.1, 4.2.1.15), encoded by k141_99381_2741_1890.
Subsystem: dimethyl sulfide biosynthesis from methionine

- H2O + NADP + 6-Oxohexanoate ⇌ 2 H+ + NADPH + Adipate in the cytosol. 6-Oxohexanoate:NADP oxidoreductase (EC 1.2.1.63), encoded by k141_30566_2857_1433.
Subsystem: cyclohexanol degradation

- H2O + NADP + 6-Oxohexanoate ⇌ 2 H+ + NADPH + Adipate in the cytosol. 6-Oxohexanoate:NADP oxidoreductase (EC 1.2.1.63), encoded by k141_30566_2857_1433.
Subsystem: nylon-6 oligomer degradation

- NAD + 4-Sulfobenzyl alcohol ⇌ H+ + NADH + 4-Sulfobenzaldehyde in the cytosol. 4-(hydroxymethyl)benzenesulfonate:NAD+ oxidoreductase (EC 1.1.1.257), encoded by k141_30566_2857_1433.
- H2O + NAD + 4-Sulfobenzaldehyde ⇌ 2 H+ + NADH + 4-Sulfobenzoate in the cytosol. 4-formylbenzenesulfonate:NAD+ oxidoreductase (EC 1.2.1.62), encoded by k141_30566_2857_1433.
Subsystem: 4-toluenesulfonate degradation I

- H2O + NAD + Vanillin → 2 H+ + NADH + Vanillate in the cytosol. vanillin:NAD oxidoreductase (EC 1.2.1.67), encoded by k141_30566_2857_1433.
- H2O + NAD + Protocatechualdehyde ⇌ H+ + NADH + Protocatechuate in the cytosol. Vanillin: NAD oxidoreductase (34dhbald) (EC 1.2.1.67), encoded by k141_30566_2857_1433.
Subsystem: 4-coumarate degradation (anaerobic)

- H2O + NAD + Vanillin → 2 H+ + NADH + Vanillate in the cytosol. vanillin:NAD oxidoreductase (EC 1.2.1.67), encoded by k141_30566_2857_1433.
- H2O + NAD + Protocatechualdehyde ⇌ H+ + NADH + Protocatechuate in the cytosol. Vanillin: NAD oxidoreductase (34dhbald) (EC 1.2.1.67), encoded by k141_30566_2857_1433.
Subsystem: vanillin and vanillate degradation I

- H2O + NAD + Vanillin → 2 H+ + NADH + Vanillate in the cytosol. vanillin:NAD oxidoreductase (EC 1.2.1.67), encoded by k141_30566_2857_1433.
- H2O + NAD + Protocatechualdehyde ⇌ H+ + NADH + Protocatechuate in the cytosol. Vanillin: NAD oxidoreductase (34dhbald) (EC 1.2.1.67), encoded by k141_30566_2857_1433.
Subsystem: vanillin and vanillate degradation II

- H2O + NAD + Vanillin → 2 H+ + NADH + Vanillate in the cytosol. vanillin:NAD oxidoreductase (EC 1.2.1.67), encoded by k141_30566_2857_1433.
- H2O + NAD + Protocatechualdehyde ⇌ H+ + NADH + Protocatechuate in the cytosol. Vanillin: NAD oxidoreductase (34dhbald) (EC 1.2.1.67), encoded by k141_30566_2857_1433.
Subsystem: 4-coumarate degradation (aerobic)

- H2O + NAD + Vanillin → 2 H+ + NADH + Vanillate in the cytosol. vanillin:NAD oxidoreductase (EC 1.2.1.67), encoded by k141_30566_2857_1433.
- H2O + NAD + Protocatechualdehyde ⇌ H+ + NADH + Protocatechuate in the cytosol. Vanillin: NAD oxidoreductase (34dhbald) (EC 1.2.1.67), encoded by k141_30566_2857_1433.
Subsystem: trans-caffeate degradation (aerobic)

- H2O + NAD + Sulfoacetaldehyde ⇌ 2 H+ + NADH + Sulfoacetate in the cytosol. sulfoacetaldehyde:NAD+ oxidoreductase (EC 1.2.1.73), encoded by k141_30566_2857_1433.
Subsystem: sulfoacetaldehyde degradation II

- H2O + NAD + Fluoroacetaldehyde ⇌ 2 H+ + NADH + HFA in the cytosol. fluoroacetaldehyde:NAD+ oxidoreductase (EC 1.2.1.69), encoded by k141_30566_2869_1427.
Subsystem: fluoroacetate and fluorothreonine biosynthesis

- H2O [cytosol] + ATP [cytosol] + Phosphate [extracellular space] → 2 Phosphate [cytosol] + ADP [cytosol] + H+ [cytosol]. phosphate-transporting ATPase (EC 3.6.3.27, 3.A.1.7.-, 7.3.2.1), encoded by k141_81964_969_4.
- H2O [cytosol] + ATP [cytosol] + fe3 [extracellular space] → Phosphate [cytosol] + ADP [cytosol] + H+ [cytosol] + fe3 [cytosol]. ATP phosphohydrolase (ferric-ion-transporting) (EC 3.6.3.30, 7.2.2.e), encoded by k141_54352_5025_6755.
Subsystem: arsenate detoxification I

- H2O [cytosol] + ATP [cytosol] + Phosphate [extracellular space] → 2 Phosphate [cytosol] + ADP [cytosol] + H+ [cytosol]. phosphate-transporting ATPase (EC 3.6.3.27, 3.A.1.7.-, 7.3.2.1), encoded by k141_81964_969_4.
Subsystem: PI-ABC-TRANS

- H2O [cytosol] + ATP [cytosol] + Mn2+ [extracellular space] → Phosphate [cytosol] + ADP [cytosol] + H+ [cytosol] + Mn2+ [cytosol]. ABC-type manganese permease complex (EC 3.6.3.35, 3.A.1.15.-, 7.2.2.c), encoded by k141_117721_3550_1049 or k141_30503_3603_1030.
Subsystem: molybdenum cofactor biosynthesis

- H2O [cytosol] + ATP [cytosol] + fe3 [extracellular space] → Phosphate [cytosol] + ADP [cytosol] + H+ [cytosol] + fe3 [cytosol]. ATP phosphohydrolase (ferric-ion-transporting) (EC 3.6.3.30, 7.2.2.e), encoded by k141_54352_5025_6755.
Subsystem: arsenate detoxification III (mycothiol)

- H2O [cytosol] + ATP [cytosol] + fe3 [extracellular space] → Phosphate [cytosol] + ADP [cytosol] + H+ [cytosol] + fe3 [cytosol]. ATP phosphohydrolase (ferric-ion-transporting) (EC 3.6.3.30, 7.2.2.e), encoded by k141_54352_5025_6755.
Subsystem: arsenate detoxification II

- H2O [cytosol] + ATP [cytosol] + fe3 [extracellular space] → Phosphate [cytosol] + ADP [cytosol] + H+ [cytosol] + fe3 [cytosol]. ATP phosphohydrolase (ferric-ion-transporting) (EC 3.6.3.30, 7.2.2.e), encoded by k141_54352_5025_6755.
Subsystem: roxarsone degradation I

- H+ + CO2 + Acetyl-CoA + 2 Reducedferredoxin ⇌ Pyruvate + CoA + 2 Oxidizedferredoxin in the cytosol. pyruvate ferredoxin oxidoreductase (EC 1.2.7.1), encoded by k141_54810_3362_6703.
Subsystem: pyruvate fermentation to butanoate

- H+ + CO2 + Acetyl-CoA + 2 Reducedferredoxin ⇌ Pyruvate + CoA + 2 Oxidizedferredoxin in the cytosol. pyruvate ferredoxin oxidoreductase (EC 1.2.7.1), encoded by k141_54810_3362_6703.
Subsystem: reductive TCA cycle I

- H+ + CO2 + Acetyl-CoA + 2 Reducedferredoxin ⇌ Pyruvate + CoA + 2 Oxidizedferredoxin in the cytosol. pyruvate ferredoxin oxidoreductase (EC 1.2.7.1), encoded by k141_54810_3362_6703.
Subsystem: incomplete reductive TCA cycle

- H+ + CO2 + Acetyl-CoA + 2 Reducedferredoxin ⇌ Pyruvate + CoA + 2 Oxidizedferredoxin in the cytosol. pyruvate ferredoxin oxidoreductase (EC 1.2.7.1), encoded by k141_54810_3362_6703.
Subsystem: reductive TCA cycle II

- H+ + CO2 + Acetyl-CoA + 2 Reducedferredoxin ⇌ Pyruvate + CoA + 2 Oxidizedferredoxin in the cytosol. pyruvate ferredoxin oxidoreductase (EC 1.2.7.1), encoded by k141_54810_3362_6703.
Subsystem: reductive monocarboxylic acid cycle

- H+ + CO2 + Acetyl-CoA + 2 Reducedferredoxin ⇌ Pyruvate + CoA + 2 Oxidizedferredoxin in the cytosol. pyruvate ferredoxin oxidoreductase (EC 1.2.7.1), encoded by k141_54810_3362_6703.
Subsystem: pyruvate fermentation to acetone

- H+ + CO2 + Acetyl-CoA + 2 Reducedferredoxin ⇌ Pyruvate + CoA + 2 Oxidizedferredoxin in the cytosol. pyruvate ferredoxin oxidoreductase (EC 1.2.7.1), encoded by k141_54810_3362_6703.
Subsystem: pyruvate fermentation to hexanol (engineered)

- H+ + CO2 + Acetyl-CoA + 2 Reducedferredoxin ⇌ Pyruvate + CoA + 2 Oxidizedferredoxin in the cytosol. pyruvate ferredoxin oxidoreductase (EC 1.2.7.1), encoded by k141_54810_3362_6703.
Subsystem: isopropanol biosynthesis (engineered)

- H+ + CO2 + Acetyl-CoA + 2 Reducedferredoxin ⇌ Pyruvate + CoA + 2 Oxidizedferredoxin in the cytosol. pyruvate ferredoxin oxidoreductase (EC 1.2.7.1), encoded by k141_54810_3362_6703.
Subsystem: PWY-8189

- H+ + CO2 + Acetyl-CoA + 2 Reducedferredoxin ⇌ Pyruvate + CoA + 2 Oxidizedferredoxin in the cytosol. pyruvate ferredoxin oxidoreductase (EC 1.2.7.1), encoded by k141_54810_3362_6703.
Subsystem: PWY-8275

- H+ + CO2 + Acetyl-CoA + 2 Reducedferredoxin ⇌ Pyruvate + CoA + 2 Oxidizedferredoxin in the cytosol. pyruvate ferredoxin oxidoreductase (EC 1.2.7.1), encoded by k141_54810_3362_6703.
Subsystem: lactate fermentation to acetate, CO2 and hydrogen (Desulfovibrionales)

- H+ + CO2 + Acetyl-CoA + 2 Reducedferredoxin ⇌ Pyruvate + CoA + 2 Oxidizedferredoxin in the cytosol. pyruvate ferredoxin oxidoreductase (EC 1.2.7.1), encoded by k141_54810_3362_6703.
Subsystem: PYR-ACCOA-FROX

- ATP + L-Serine + tRNA(Ser) ⇌ AMP + 2 H+ + PPi + L-Seryl-tRNA(Ser) in the cytosol. L-Serine:tRNA(Ser) ligase (AMP-forming) (EC 6.1.1.11), encoded by k141_65265_3618_4889.
Subsystem: L-selenocysteine biosynthesis I (bacteria)

- Base Q + tRNA guanine ⇌ H+ + Guanine + tRNA queuine in the cytosol. tRNA-guanine:queuine tRNA-ribosyltransferase (EC 2.4.2.29), encoded by k141_116327_12707_13795.
Subsystem: queuosine biosynthesis

- Base Q + tRNA guanine ⇌ H+ + Guanine + tRNA queuine in the cytosol. tRNA-guanine:queuine tRNA-ribosyltransferase (EC 2.4.2.29), encoded by k141_116327_12707_13795.
Subsystem: queuosine biosynthesis III (queuosine salvage)

- H2O + Dodecanoyl-ACP → H+ + ddca + ACP in the cytosol. Dodecanoyl-[acyl-carrier-protein] hydrolase (EC 3.1.2.21), encoded by k141_1396_4237_2582.
Subsystem: acyl-[acyl-carrier protein] thioesterase pathway

- H2O + Dodecanoyl-ACP → H+ + ddca + ACP in the cytosol. Dodecanoyl-[acyl-carrier-protein] hydrolase (EC 3.1.2.21), encoded by k141_1396_4237_2582.
Subsystem: palmitoleate biosynthesis II (plants and bacteria)

- H2O + Dodecanoyl-ACP → H+ + ddca + ACP in the cytosol. Dodecanoyl-[acyl-carrier-protein] hydrolase (EC 3.1.2.21), encoded by k141_1396_4237_2582.
Subsystem: palmitate biosynthesis II (type II fatty acid synthase)

- H2O + Dodecanoyl-ACP → H+ + ddca + ACP in the cytosol. Dodecanoyl-[acyl-carrier-protein] hydrolase (EC 3.1.2.21), encoded by k141_1396_4237_2582.
Subsystem: cis-vaccenate biosynthesis

- H2O + Dodecanoyl-ACP → H+ + ddca + ACP in the cytosol. Dodecanoyl-[acyl-carrier-protein] hydrolase (EC 3.1.2.21), encoded by k141_1396_4237_2582.
Subsystem: stearate biosynthesis II (bacteria and plants)

- H2O + Dodecanoyl-ACP → H+ + ddca + ACP in the cytosol. Dodecanoyl-[acyl-carrier-protein] hydrolase (EC 3.1.2.21), encoded by k141_1396_4237_2582.
Subsystem: palmitate biosynthesis I (type I fatty acid synthase)

- H2O + Dodecanoyl-ACP → H+ + ddca + ACP in the cytosol. Dodecanoyl-[acyl-carrier-protein] hydrolase (EC 3.1.2.21), encoded by k141_1396_4237_2582.
Subsystem: palmitoleate biosynthesis I (from (5Z)-dodec-5-enoate)

- H2O + Dodecanoyl-ACP → H+ + ddca + ACP in the cytosol. Dodecanoyl-[acyl-carrier-protein] hydrolase (EC 3.1.2.21), encoded by k141_1396_4237_2582.
Subsystem: bacterial bioluminescence

- H2O + Dodecanoyl-ACP → H+ + ddca + ACP in the cytosol. Dodecanoyl-[acyl-carrier-protein] hydrolase (EC 3.1.2.21), encoded by k141_1396_4237_2582.
Subsystem: mycobacterial sulfolipid biosynthesis

- H2O + Dodecanoyl-ACP → H+ + ddca + ACP in the cytosol. Dodecanoyl-[acyl-carrier-protein] hydrolase (EC 3.1.2.21), encoded by k141_1396_4237_2582.
Subsystem: anteiso-branched-chain fatty acid biosynthesis

- H2O + Dodecanoyl-ACP → H+ + ddca + ACP in the cytosol. Dodecanoyl-[acyl-carrier-protein] hydrolase (EC 3.1.2.21), encoded by k141_1396_4237_2582.
Subsystem: odd iso-branched-chain fatty acid biosynthesis

- H2O + Dodecanoyl-ACP → H+ + ddca + ACP in the cytosol. Dodecanoyl-[acyl-carrier-protein] hydrolase (EC 3.1.2.21), encoded by k141_1396_4237_2582.
Subsystem: even iso-branched-chain fatty acid biosynthesis

- H2O + Dodecanoyl-ACP → H+ + ddca + ACP in the cytosol. Dodecanoyl-[acyl-carrier-protein] hydrolase (EC 3.1.2.21), encoded by k141_1396_4237_2582.
Subsystem: PWY-8279

- H2O + Dodecanoyl-ACP → H+ + ddca + ACP in the cytosol. Dodecanoyl-[acyl-carrier-protein] hydrolase (EC 3.1.2.21), encoded by k141_1396_4237_2582.
Subsystem: stearate biosynthesis IV

- ATP + L-Glutamate + tRNA-Glu → AMP + H+ + PPi + L-Glutamyl-tRNA-Glu in the cytosol. L-Glutamate:tRNA(Glu) ligase (AMP-forming) (EC 6.1.1.17), encoded by k141_116327_2446_4083.
Subsystem: tetrapyrrole biosynthesis I (from glutamate)

- ATP + L-Glutamate + tRNA-Glu → AMP + H+ + PPi + L-Glutamyl-tRNA-Glu in the cytosol. L-Glutamate:tRNA(Glu) ligase (AMP-forming) (EC 6.1.1.17), encoded by k141_116327_2446_4083.
Subsystem: glutaminyl-tRNAgln biosynthesis via transamidation

- NADP + Lithocholate ⇌ H+ + NADPH + 3-Oxo-5beta-cholanate in the cytosol. lithocholate dehydrogenase (EC 1.1.1.392), encoded by k141_65265_8803_9540.
- NADP + Deoxycholate ⇌ H+ + NADPH + (5beta,12alpha)-12-hydroxy-3-oxocholan-24-oate in the cytosol. 3alpha-hydroxycholanate dehydrogenase (NADP+) utilizing DCA (EC 1.1.1.392), encoded by k141_65265_8803_9540.
Subsystem: iso-bile acids biosynthesis II

- L-Cysteine + a [ThiI sulfur-carrier protein]-L-cysteine → L-Alanine + a ThiI persulfide in the cytosol. RXN-9787 (EC 2.8.1.7), encoded by k141_46689_103_1215.
- 2 Reducedferredoxin + a ThiI persulfide + Adenylated-ThiS-Proteins → AMP + 2 Oxidizedferredoxin + a [ThiI sulfur-carrier protein]-L-cysteine + C-terminal Gly-NH-CH(2)-C(O)SH residue in the cytosol. RXN-9788 (EC 2.8.1.7), encoded by k141_46689_103_1215.
Subsystem: L-alanine biosynthesis III

- L-Cysteine + a [ThiI sulfur-carrier protein]-L-cysteine → L-Alanine + a ThiI persulfide in the cytosol. RXN-9787 (EC 2.8.1.7), encoded by k141_46689_103_1215.
- 2 Reducedferredoxin + a ThiI persulfide + Adenylated-ThiS-Proteins → AMP + 2 Oxidizedferredoxin + a [ThiI sulfur-carrier protein]-L-cysteine + C-terminal Gly-NH-CH(2)-C(O)SH residue in the cytosol. RXN-9788 (EC 2.8.1.7), encoded by k141_46689_103_1215.
Subsystem: molybdopterin biosynthesis

- L-Cysteine + a [ThiI sulfur-carrier protein]-L-cysteine → L-Alanine + a ThiI persulfide in the cytosol. RXN-9787 (EC 2.8.1.7), encoded by k141_46689_103_1215.
- 2 Reducedferredoxin + a ThiI persulfide + Adenylated-ThiS-Proteins → AMP + 2 Oxidizedferredoxin + a [ThiI sulfur-carrier protein]-L-cysteine + C-terminal Gly-NH-CH(2)-C(O)SH residue in the cytosol. RXN-9788 (EC 2.8.1.7), encoded by k141_46689_103_1215.
Subsystem: thiazole component of thiamine diphosphate biosynthesis II

- L-Cysteine + a [ThiI sulfur-carrier protein]-L-cysteine → L-Alanine + a ThiI persulfide in the cytosol. RXN-9787 (EC 2.8.1.7), encoded by k141_46689_103_1215.
- 2 Reducedferredoxin + a ThiI persulfide + Adenylated-ThiS-Proteins → AMP + 2 Oxidizedferredoxin + a [ThiI sulfur-carrier protein]-L-cysteine + C-terminal Gly-NH-CH(2)-C(O)SH residue in the cytosol. RXN-9788 (EC 2.8.1.7), encoded by k141_46689_103_1215.
Subsystem: thiazole component of thiamine diphosphate biosynthesis I

- L-Cysteine + a [ThiI sulfur-carrier protein]-L-cysteine → L-Alanine + a ThiI persulfide in the cytosol. RXN-9787 (EC 2.8.1.7), encoded by k141_46689_103_1215.
- 2 Reducedferredoxin + a ThiI persulfide + Adenylated-ThiS-Proteins → AMP + 2 Oxidizedferredoxin + a [ThiI sulfur-carrier protein]-L-cysteine + C-terminal Gly-NH-CH(2)-C(O)SH residue in the cytosol. RXN-9788 (EC 2.8.1.7), encoded by k141_46689_103_1215.
Subsystem: [2Fe-2S] iron-sulfur cluster biosynthesis

- L-Cysteine + a [ThiI sulfur-carrier protein]-L-cysteine → L-Alanine + a ThiI persulfide in the cytosol. RXN-9787 (EC 2.8.1.7), encoded by k141_46689_103_1215.
- 2 Reducedferredoxin + a ThiI persulfide + Adenylated-ThiS-Proteins → AMP + 2 Oxidizedferredoxin + a [ThiI sulfur-carrier protein]-L-cysteine + C-terminal Gly-NH-CH(2)-C(O)SH residue in the cytosol. RXN-9788 (EC 2.8.1.7), encoded by k141_46689_103_1215.
Subsystem: tRNA-uridine 2-thiolation and selenation (bacteria)

- L-Cysteine + a [ThiI sulfur-carrier protein]-L-cysteine → L-Alanine + a ThiI persulfide in the cytosol. RXN-9787 (EC 2.8.1.7), encoded by k141_46689_103_1215.
- 2 Reducedferredoxin + a ThiI persulfide + Adenylated-ThiS-Proteins → AMP + 2 Oxidizedferredoxin + a [ThiI sulfur-carrier protein]-L-cysteine + C-terminal Gly-NH-CH(2)-C(O)SH residue in the cytosol. RXN-9788 (EC 2.8.1.7), encoded by k141_46689_103_1215.
Subsystem: bis(guanylyl molybdopterin) cofactor sulfurylation

- L-Cysteine + a [ThiI sulfur-carrier protein]-L-cysteine → L-Alanine + a ThiI persulfide in the cytosol. RXN-9787 (EC 2.8.1.7), encoded by k141_46689_103_1215.
- 2 Reducedferredoxin + a ThiI persulfide + Adenylated-ThiS-Proteins → AMP + 2 Oxidizedferredoxin + a [ThiI sulfur-carrier protein]-L-cysteine + C-terminal Gly-NH-CH(2)-C(O)SH residue in the cytosol. RXN-9788 (EC 2.8.1.7), encoded by k141_46689_103_1215.
Subsystem: cytidylyl molybdenum cofactor sulfurylation

- L-Cysteine + a [ThiI sulfur-carrier protein]-L-cysteine → L-Alanine + a ThiI persulfide in the cytosol. RXN-9787 (EC 2.8.1.7), encoded by k141_46689_103_1215.
- 2 Reducedferredoxin + a ThiI persulfide + Adenylated-ThiS-Proteins → AMP + 2 Oxidizedferredoxin + a [ThiI sulfur-carrier protein]-L-cysteine + C-terminal Gly-NH-CH(2)-C(O)SH residue in the cytosol. RXN-9788 (EC 2.8.1.7), encoded by k141_46689_103_1215.
Subsystem: THIAZOLE-SYN-GS1